Gut microbiome atlas model msp_1049: Reactions with no subsystem (part 2 of 2)
Organism: [Clostridium] sp. CAG:451 (metagenomic species pangenome msp_1049)
306 reactions.

159. 2'-Deoxyribonucleoside triphosphate:oxydized-thioredoxin (rxn06648), EC 1.17.4.2
   Ribonucleoside triphosphate + trdrd => H2O + 2'-Deoxyribonucleoside triphosphate + trdox  (cytosol)

160. Digalactosyl-diacylglycerol galactohydrolase (rxn06701), EC 3.2.1.22
   H2O + DGDG => Galactose + MGDG  (cytosol)

161. UDP-N-acetyl-D-glucosamine:N-acetyl-D-glucosaminyl diphosphodolichol (rxn06709), EC 2.4.1.141
   UDP-N-acetylglucosamine + N-Acetyl-D-glucosaminyldiphosphodolichol <=> UDP + Chitobiosyldiphosphodolichol  (cytosol)

162. rxn06752, EC 3.2.1.18
   H2O + GM2 => Neu5Ac + GA2  (cytosol)

163. beta-D-Galactosyl-1,4-beta-D-glucosylceramide (rxn02495), EC 3.2.1.52
   H2O + GA2 => N-Acetyl-D-chondrosamine + LacCer  (cytosol)

164. rxn06760, EC 3.2.1.18
   H2O + GD1a => Neu5Ac + GM1  (cytosol)

165. Formate acetyltransferase-glycine (rxn06768), EC 1.97.1.4
   S-Adenosyl-L-methionine + Dihydroflavodoxin + [Formate C-acetyltransferase]-glycine <=> L-Methionine + 5'-Deoxyadenosine + Flavodoxin semiquinone + [Formate C-acetyltransferase]-glycin-2-yl radical  (cytosol)

166. UDP-glucose:1,2-diacyl-3-O-(alpha-D-glucopyranosyl)-sn-glycerol (rxn06869), EC 2.4.1.208
   UDP-glucose + 1,2-Diacyl-3-O-(alpha-D-glucopyranosyl)-sn-glycerol <=> UDP + Glcalpha1->2Glcalpha1->3acyl2Gro  (cytosol)

167. Formyl-L-methionyl peptide amidohydrolase (rxn06947), EC 3.5.1.88
   H2O + Formyl-L-methionyl peptide <=> Formate + H+ + Methionyl peptide  (cytosol)

168. rubredoxin:superoxide oxidoreductase (rxn06958), EC 1.15.1.2
   2 H+ + O2- + Reduced rubredoxin <=> H2O2 + Oxidized rubredoxin  (cytosol)

169. rxn07056, EC 3.5.1.1, 3.5.1.2, 3.5.1.3, 3.5.1.4, 3.5.1.5, 3.5.1.6, 3.5.1.12, 3.5.1.19, 3.5.1.20, 3.5.1.29, 3.5.1.30, 3.5.1.35, 3.5.1.38, 3.5.1.42, 3.5.1.43, 3.5.1.44
   H2O + Amide => NH3 + Carboxylic acid  (cytosol)

170. rxn07846, EC 4.6.1.-
   2 GTP <=> 2 PPi + cdiGMP  (cytosol)

171. 3-oxoacyl-[acyl-carrier-protein] reductase (n-C12:1) (rxn07987), EC 1.1.1.100
   NADPH + H+ + 3-oxo-cis-dodec-5-enoyl-[acyl-carrier protein] => NADP + (R)-3-hydroxy-cis-dodec-5-enoyl-[acyl-carrier protein]  (cytosol)

172. 3-oxoacyl-[acyl-carrier-protein] reductase (n-C14:1) (rxn07989), EC 1.1.1.100
   NADPH + H+ + 3-oxo-cis-myristol-7-eoyl-[acyl-carrier protein] => NADP + (R)-3-hydroxy-cis-myristol-7-eoyl-[acyl-carrier protein]  (cytosol)

173. 3-oxoacyl-[acyl-carrier-protein] reductase (n-C16:1) (rxn07991), EC 1.1.1.100
   NADPH + H+ + 3-oxo-cis-palm-9-eoyl-[acyl-carrier protein] => NADP + (R)-3-hydroxy-cis-palm-9-eoyl-[acyl-carrier protein]  (cytosol)

174. 3-oxoacyl-[acyl-carrier-protein] reductase (n-C18:0) (rxn07992), EC 1.1.1.100
   NADPH + H+ + 3-Oxooctadecanoyl-[acyl-carrier protein] => NADP + R-3-Hydroxyoctadecanoyl-acyl-carrierprotein-  (cytosol)

175. 3-oxoacyl-[acyl-carrier-protein] reductase (n-C18:1) (rxn07993), EC 1.1.1.100
   NADPH + H+ + 3-oxo-cis-vacc-11-enoyl-[acyl-carrier protein] => NADP + (R)-3-hydroxy-cis-vacc-11-enoyl-[acyl-carrier protein]  (cytosol)

176. 3-oxoacyl-[acyl-carrier-protein] reductase (n-C4:0) (rxn07994), EC 1.1.1.100
   NADPH + H+ + Acetoacetyl-ACP => NADP + (R)-3-Hydroxyacyl-[acyl-carrier protein]  (cytosol)

177. diacylglycerol kinase (n-C12:0) (rxn08294), EC 2.7.1.107
   ATP + 1,2-Diacyl-sn-glycerol didodecanoyl => ADP + 1,2-didodecanoyl-sn-glycerol 3-phosphate  (cytosol)

178. Phospholipase A1 (phosphatidate, n-C12:0) (periplasm) (rxn09123), EC 3.1.1.32
   H2O + 1,2-didodecanoyl-sn-glycerol 3-phosphate => H+ + ddca + 2-dodecanoyl-sn-glycerol 3-phosphate  (cytosol)

179. fatty-acid-CoA ligase (dodecanoate transport via vectoral Co-A coupling) (rxn08449), EC 6.2.1.3
   ATP + CoA + H+ + ddca => PPi + AMP + Lauroyl-CoA  (cytosol)

180. Phospholipase A2 (phosphatidate, n-C12:0) (periplasm) (rxn09144), EC 3.1.1.4
   H2O + 1,2-didodecanoyl-sn-glycerol 3-phosphate => H+ + ddca + 1-dodecanoyl-sn-glycerol 3-phosphate  (cytosol)

181. 1-tetradecanoyl-sn-glycerol 3-phosphate O-acyltransferase (n-C12:0) (rxn08083), EC 2.3.1.51
   Dodecanoyl-ACP + 1-dodecanoyl-sn-glycerol 3-phosphate => ACP + 1,2-didodecanoyl-sn-glycerol 3-phosphate  (cytosol)

182. diacylglycerol kinase (n-C14:0) (rxn08295), EC 2.7.1.107
   ATP + 1,2-Diacyl-sn-glycerol ditetradecanoyl => ADP + 1,2-ditetradecanoyl-sn-glycerol 3-phosphate  (cytosol)

183. diacylglycerol kinase (n-C14:1) (rxn08296), EC 2.7.1.107
   ATP + 1,2-Diacyl-sn-glycerol ditetradec-7-enoyl => ADP + 1,2-ditetradec-7-enoyl-sn-glycerol 3-phosphate  (cytosol)

184. diacylglycerol kinase (n-C16:0) (rxn08297), EC 2.7.1.107
   ATP + 1,2-Diacyl-sn-glycerol dihexadecanoyl => ADP + 1,2-dihexadecanoyl-sn-glycerol 3-phosphate  (cytosol)

185. Phospholipase A1 (phosphatidate, n-C16:0) (periplasm) (rxn09126), EC 3.1.1.32
   H2O + 1,2-dihexadecanoyl-sn-glycerol 3-phosphate => H+ + Palmitate + 2-hexadecanoyl-sn-glycerol 3-phosphate  (cytosol)

186. Phospholipase A2 (phosphatidate, n-C16:0) (periplasm) (rxn09147), EC 3.1.1.4
   H2O + 1,2-dihexadecanoyl-sn-glycerol 3-phosphate => H+ + Palmitate + 1-hexadecanoyl-sn-glycerol 3-phosphate  (cytosol)

187. 1-hexadecanoyl-sn-glycerol 3-phosphate O-acyltransferase (n-C16:0) (rxn08086), EC 2.3.1.51
   Palmitoyl-ACP + 1-hexadecanoyl-sn-glycerol 3-phosphate => ACP + 1,2-dihexadecanoyl-sn-glycerol 3-phosphate  (cytosol)

188. palmitoyl-1-acylglycerol-3-phosphate O-acyltransferase (rxn10211), EC 2.3.1.51
   Palmitoyl-CoA + 1-hexadecanoyl-sn-glycerol 3-phosphate => CoA + 1,2-dihexadecanoyl-sn-glycerol 3-phosphate  (cytosol)

189. diacylglycerol kinase (n-C16:1) (rxn08298), EC 2.7.1.107
   ATP + 1,2-Diacyl-sn-glycerol dihexadec-9-enoyl => ADP + 1,2-dihexadec-9-enoyl-sn-glycerol 3-phosphate  (cytosol)

190. Phospholipase A1 (phosphatidate, n-C16:1) (periplasm) (rxn09127), EC 3.1.1.32
   H2O + 1,2-dihexadec-9-enoyl-sn-glycerol 3-phosphate => H+ + hexadecenoate + 2-hexadec-9-enoyl-sn-glycerol 3-phosphate  (cytosol)

191. fatty-acid-CoA ligase (hexadecenoate transport via vectoral Co-A coupling) (rxn08453), EC 6.2.1.3
   ATP + CoA + H+ + hexadecenoate => PPi + AMP + Hexadecenoyl-CoA  (cytosol)

192. Phospholipase A2 (phosphatidate, n-C16:1) (periplasm) (rxn09148), EC 3.1.1.4
   H2O + 1,2-dihexadec-9-enoyl-sn-glycerol 3-phosphate => H+ + hexadecenoate + 1-hexadec-9-enoyl-sn-glycerol 3-phosphate  (cytosol)

193. 1-hexadec-7-enoyl-sn-glycerol 3-phosphate O-acyltransferase (n-C16:1) (rxn08087), EC 2.3.1.51
   Hexadecenoyl-ACP + 1-hexadec-9-enoyl-sn-glycerol 3-phosphate => ACP + 1,2-dihexadec-9-enoyl-sn-glycerol 3-phosphate  (cytosol)

194. diacylglycerol kinase (n-C18:0) (rxn08299), EC 2.7.1.107
   ATP + 1,2-Diacyl-sn-glycerol dioctadecanoyl => ADP + 1,2-dioctadecanoyl-sn-glycerol 3-phosphate  (cytosol)

195. Phospholipase A1 (phosphatidate, n-C18:0) (periplasm) (rxn09128), EC 3.1.1.32
   H2O + 1,2-dioctadecanoyl-sn-glycerol 3-phosphate => H+ + ocdca + 2-octadecanoyl-sn-glycerol 3-phosphate  (cytosol)

196. fatty-acid-CoA ligase (octadecanoate transport via vectoral Co-A coupling) (rxn08454), EC 6.2.1.3
   ATP + CoA + H+ + ocdca => PPi + AMP + strcoa  (cytosol)

197. stearoyl-1-acylglycerol-3-phosphate O-acyltransferase (rxn10213), EC 2.3.1.51
   strcoa + 1-octadecanoyl-sn-glycerol 3-phosphate => CoA + 1,2-dioctadecanoyl-sn-glycerol 3-phosphate  (cytosol)

198. Phospholipase A2 (phosphatidate, n-C18:0) (periplasm) (rxn09149), EC 3.1.1.4
   H2O + 1,2-dioctadecanoyl-sn-glycerol 3-phosphate => H+ + ocdca + 1-octadecanoyl-sn-glycerol 3-phosphate  (cytosol)

199. Phospholipase A2 (phosphatidylethanolamine, n-C18:0) (periplasm) (rxn09156), EC 3.1.1.4
   H2O + phosphatidylethanolamine dioctadecanoyl <=> 3 H+ + ocdca + L-2-Lysophosphatidylethanolamine  (cytosol)

200. 1-octadecanoyl-sn-glycerol 3-phosphate O-acyltransferase (n-C18:0) (rxn08088), EC 2.3.1.51
   Octadecanoyl-ACP + 1-octadecanoyl-sn-glycerol 3-phosphate => ACP + 1,2-dioctadecanoyl-sn-glycerol 3-phosphate  (cytosol)

201. diacylglycerol kinase (n-C18:1) (rxn08300), EC 2.7.1.107
   ATP + 1,2-Diacyl-sn-glycerol dioctadec-11-enoyl => ADP + 1,2-dioctadec-11-enoyl-sn-glycerol 3-phosphate  (cytosol)

202. fatty-acid-CoA ligase (decanoate transport via vectoral Co-A coupling) (rxn08448), EC 6.2.1.3
   ATP + CoA + H+ + Decanoate => PPi + AMP + Decanoyl-CoA  (cytosol)

203. fatty-acid-CoA ligase (hexanoate transport via vectoral Co-A coupling) (rxn08456), EC 6.2.1.3
   ATP + CoA + H+ + Hexanoate => PPi + AMP + Hexanoyl-CoA  (cytosol)

204. fatty-acid-CoA ligase (octanoate transport via vectoral Co-A coupling) (rxn08457), EC 6.2.1.3
   ATP + CoA + H+ + octanoate => PPi + AMP + Octanoyl-CoA  (cytosol)

205. glycogen synthase (ADPGlc) (rxn08615), EC 2.4.1.21
   ADPglucose + glycogen(n-1) <=> ADP + Glycogen  (cytosol)

206. 1,4-alpha-glucan branching enzyme (glycogen -> bglycogen) (rxn08605), EC 2.4.1.18
   Glycogen <=> branching glycogen  (cytosol)

207. 1,4-alpha-glucan branching enzyme (rxn09399), EC 2.4.1.18
   Amylose <=> Glycogen  (cytosol)

208. Lysyl-tRNA synthetase (rxn08857), EC 6.1.1.6
   ATP + L-Lysine + H+ + tRNA(Lys) => PPi + AMP + L-Lysine-tRNA (Lys)  (cytosol)

209. murein L,D-carboxypeptidase (murein5px4p) (periplasm) (rxn08926), EC 3.4.17.13
   H2O + two disacharide linked murein units, pentapeptide crosslinked tetrapeptide (A2pm->D-ala) (middle of chain) <=> Ala-Ala + two disacharide linked murein units, tripeptide crosslinked tetrapeptide (A2pm->D-ala) (middle of chain)  (cytosol)

210. murein L,D-carboxypeptidase (murein5p5p) (periplasm) (rxn08928), EC 3.4.17.13
   H2O + two linked disacharide pentapeptide murein units (uncrosslinked, middle of chain) <=> Ala-Ala + two linked disacharide pentapeptide and tripeptide murein units (uncrosslinked, middle of chain)  (cytosol)

211. 5'-nucleotidase (dIMP) (rxn09010), EC 3.1.3.5
   H2O + dIMP => Phosphate + H+ + Deoxyinosine  (cytosol)

212. Nucleoside triphosphate tripolyhydrolase (rxn09016), EC 3.1.5.1
   H2O + GTP => H+ + Guanosine + Triphosphate  (cytosol)

213. Phospholipase A1 (phosphatidylethanolamine, n-C12:0) (periplasm) (rxn09130), EC 3.1.1.32
   H2O + phosphatidylethanolamine didodecanoyl => H+ + ddca + 2-Acyl-sn-glycero-3-phosphoethanolamine dodecanoyl  (cytosol)

214. Phospholipase A1 (phosphatidylethanolamine, n-C14:0) (periplasm) (rxn09131), EC 3.1.1.32
   H2O + phosphatidylethanolamine ditetradecanoyl => H+ + Myristic acid + 2-Acyl-sn-glycero-3-phosphoethanolamine tetradecanoyl  (cytosol)

215. Phospholipase A1 (phosphatidylethanolamine, n-C14:1) (periplasm) (rxn09132), EC 3.1.1.32
   H2O + phosphatidylethanolamine ditetradec-7-enoyl => H+ + tetradecenoate + 2-Acyl-sn-glycero-3-phosphoethanolamine tetradec-7-enoyl  (cytosol)

216. Phospholipase A1 (phosphatidylethanolamine, n-C16:0) (periplasm) (rxn09133), EC 3.1.1.32
   H2O + phosphatidylethanolamine dihexadecanoyl => H+ + Palmitate + 2-Acyl-sn-glycero-3-phosphoethanolamine (n-C16:0)  (cytosol)

217. Phospholipase A1 (phosphatidylethanolamine, n-C16:1) (periplasm) (rxn09134), EC 3.1.1.32
   H2O + phosphatidylethanolamine dihexadec-9enoyl => H+ + hexadecenoate + 2-Acyl-sn-glycero-3-phosphoethanolamine hexadec-9-enoyl  (cytosol)

218. Phospholipase A1 (phosphatidylethanolamine, n-C18:0) (periplasm) (rxn09135), EC 3.1.1.32
   H2O + phosphatidylethanolamine dioctadecanoyl => H+ + ocdca + 2-Acyl-sn-glycero-3-phosphoethanolamine (n-C18:0)  (cytosol)

219. Phospholipase A1 (phosphatidylethanolamine, n-C18:1) (periplasm) (rxn09136), EC 3.1.1.32
   H2O + phosphatidylethanolamine dioctadec-11-enoyl => H+ + octadecenoate + 2-Acyl-sn-glycero-3-phosphoethanolamine octadec-11-enoyl  (cytosol)

220. Phospholipase A1 (phosphatidylglycerol, n-C12:0) (periplasm) (rxn09137), EC 3.1.1.32
   H2O + Phosphatidylglycerol didodecanoyl => H+ + ddca + 2-Acyl-sn-glycero-3-phosphoglycerol dodecanoyl  (cytosol)

221. Phospholipase A1 (phosphatidylglycerol, n-C14:0) (periplasm) (rxn09138), EC 3.1.1.32
   H2O + Phosphatidylglycerol ditetradecanoyl => H+ + Myristic acid + 2-Acyl-sn-glycero-3-phosphoglycerol tetradecanoyl  (cytosol)

222. Phospholipase A1 (phosphatidylglycerol, n-C14:1) (periplasm) (rxn09139), EC 3.1.1.32
   H2O + Phosphatidylglycerol ditetradec-7-enoyl => H+ + tetradecenoate + 2-Acyl-sn-glycero-3-phosphoglycerol tetradec-7-enoyl  (cytosol)

223. Phospholipase A1 (phosphatidylglycerol, n-C16:0) (periplasm) (rxn09140), EC 3.1.1.32
   H2O + Phosphatidylglycerol dihexadecanoyl => H+ + Palmitate + 2-Acyl-sn-glycero-3-phosphoglycerol hexadecanoyl  (cytosol)

224. Phospholipase A1 (phosphatidylglycerol, n-C16:1) (periplasm) (rxn09141), EC 3.1.1.32
   H2O + Phosphatidylglycerol dihexadec-9-enoyl => H+ + hexadecenoate + 2-Acyl-sn-glycero-3-phosphoglycerol hexadec-9-enoyl  (cytosol)

225. Phospholipase A1 (phosphatidylglycerol, n-C18:0) (periplasm) (rxn09142), EC 3.1.1.32
   H2O + Phosphatidylglycerol dioctadecanoyl => H+ + ocdca + 2-Acyl-sn-glycero-3-phosphoglycerol octadecanoyl  (cytosol)

226. Phospholipase A1 (phosphatidylglycerol, n-C18:1) (periplasm) (rxn09143), EC 3.1.1.32
   H2O + Phosphatidylglycerol dioctadec-11-enoyl => H+ + octadecenoate + 2-Acyl-sn-glycero-3-phosphoglycerol octadec-11-enoyl  (cytosol)

227. Phospholipase A2 (phosphatidylethanolamine, n-C12:0) (periplasm) (rxn09151), EC 3.1.1.4
   H2O + phosphatidylethanolamine didodecanoyl => H+ + ddca + 1-Acyl-sn-glycero-3-phosphoethanolamine dodecanoyl  (cytosol)

228. Phospholipase A2 (phosphatidylethanolamine, n-C14:0) (periplasm) (rxn09152), EC 3.1.1.4
   H2O + phosphatidylethanolamine ditetradecanoyl => H+ + Myristic acid + 1-Acyl-sn-glycero-3-phosphoethanolamine tetradecanoyl  (cytosol)

229. Phospholipase A2 (phosphatidylethanolamine, n-C14:1) (periplasm) (rxn09153), EC 3.1.1.4
   H2O + phosphatidylethanolamine ditetradec-7-enoyl => H+ + tetradecenoate + 1-Acyl-sn-glycero-3-phosphoethanolamine tetradec-7-enoyl  (cytosol)

230. Phospholipase A2 (phosphatidylethanolamine, n-C16:0) (periplasm) (rxn09154), EC 3.1.1.4
   H2O + phosphatidylethanolamine dihexadecanoyl => H+ + Palmitate + 1-Acyl-sn-glycero-3-phosphoethanolamine hexadecanoyl  (cytosol)

231. Phospholipase A2 (phosphatidylethanolamine, n-C16:1) (periplasm) (rxn09155), EC 3.1.1.4
   H2O + phosphatidylethanolamine dihexadec-9enoyl => H+ + hexadecenoate + 1-Acyl-sn-glycero-3-phosphoethanolamine hexadec-9-enoyl  (cytosol)

232. Phospholipase A2 (phosphatidylethanolamine, n-C18:1) (periplasm) (rxn09157), EC 3.1.1.4
   H2O + phosphatidylethanolamine dioctadec-11-enoyl => H+ + L-2-Lysophosphatidylethanolamine + octadecenoate  (cytosol)

233. Phospholipase A2 (phosphatidylglycerol, n-C12:0) (periplasm) (rxn09158), EC 3.1.1.4
   H2O + Phosphatidylglycerol didodecanoyl => H+ + ddca + 1-Acyl-sn-glycero-3-phosphoglycerol dodecanoyl  (cytosol)

234. Phospholipase A2 (phosphatidylglycerol, n-C14:0) (periplasm) (rxn09159), EC 3.1.1.4
   H2O + Phosphatidylglycerol ditetradecanoyl => H+ + Myristic acid + 1-Acyl-sn-glycero-3-phosphoglycerol tetradecanoyl  (cytosol)

235. Phospholipase A2 (phosphatidylglycerol, n-C14:1) (periplasm) (rxn09160), EC 3.1.1.4
   H2O + Phosphatidylglycerol ditetradec-7-enoyl => H+ + tetradecenoate + 1-Acyl-sn-glycero-3-phosphoglycerol tetradec-7-enoyl  (cytosol)

236. Phospholipase A2 (phosphatidylglycerol, n-C16:0) (periplasm) (rxn09161), EC 3.1.1.4
   H2O + Phosphatidylglycerol dihexadecanoyl => H+ + Palmitate + 1-Acyl-sn-glycero-3-phosphoglycerol hexadecanoyl  (cytosol)

237. Phospholipase A2 (phosphatidylglycerol, n-C16:1) (periplasm) (rxn09162), EC 3.1.1.4
   H2O + Phosphatidylglycerol dihexadec-9-enoyl => H+ + hexadecenoate + 1-Acyl-sn-glycero-3-phosphoglycerol hexadec-9-enoyl  (cytosol)

238. Phospholipase A2 (phosphatidylglycerol, n-C18:0) (periplasm) (rxn09163), EC 3.1.1.4
   H2O + Phosphatidylglycerol dioctadecanoyl => H+ + ocdca + 1-Acyl-sn-glycero-3-phosphoglycerol octadecanoyl  (cytosol)

239. Phospholipase A2 (phosphatidylglycerol, n-C18:1) (periplasm) (rxn09164), EC 3.1.1.4
   H2O + Phosphatidylglycerol dioctadec-11-enoyl => H+ + octadecenoate + 1-Acyl-sn-glycero-3-phosphoglycerol octadec-11-enoyl  (cytosol)

240. protoporphyrinogen oxidase (aerobic) (rxn09179), EC 1.3.3.4
   1.5 O2 + ProtoporphyrinogenIX => 3 H2O + Protoporphyrin  (cytosol)

241. ferrochelatase (rxn12218)
   Fe2+ + Protoporphyrin <=> Heme + 2 H+  (cytosol)

242. protoporphyrinogen oxidase (anaerobic) (rxn09180), EC 1.3.3.4
   3 Fumarate + ProtoporphyrinogenIX => 3 Succinate + Protoporphyrin  (cytosol)

243. L-sorbitol dehydrogenase (L-sorbose-producing) (rxn09395), EC 1.1.1.14
   NADH + H+ + L-Sorbose => NAD + D-Gulitol  (cytosol)

244. fatty-acid--CoA ligase (n-C26:0), peroxisomal (rxn09445), EC 6.2.1.3
   ATP + CoA + H+ + hexacosanoate => PPi + AMP + Hexacosanoyl-CoA  (cytosol)

245. fatty-acid--CoA ligase (n-C24:0), peroxisomal (rxn09446), EC 6.2.1.3
   ATP + CoA + H+ + tetracosanoate => PPi + AMP + Lignoceroyl-CoA  (cytosol)

246. fatty-acid--CoA ligase (octadecynoate) (rxn09447), EC 6.2.1.3
   ATP + CoA + H+ + octadecynoate => PPi + AMP + Octadecynoyl-CoA  (cytosol)

247. 4-amino-5-hydroxymethyl-2-methylpyrimidine synthetase (rxn09633)
   AIR => Phosphate + Glycolaldehyde + Toxopyrimidine  (cytosol)

248. cytosine 5-methyltransferase (rxn09888), EC 2.1.1.37
   S-Adenosyl-L-methionine + Cytosine => S-Adenosyl-homocysteine + H+ + 5-Methylcytosine  (cytosol)

249. fatty-acid--CoA ligase (Iso-C16:1) (rxn10019), EC 6.2.1.3
   ATP + CoA + Fatty acid (Iso-C16:1) => PPi + AMP + Iso-C16:1 CoA  (cytosol)

250. fatty-acid--CoA ligase (anteiso-C17:1) (rxn10020), EC 6.2.1.3
   ATP + CoA + Fatty acid (Anteiso-C17:1) => PPi + AMP + Anteiso-C17:1 CoA  (cytosol)

251. fatty-acid--CoA ligase (Iso-C17:1) (rxn10021), EC 6.2.1.3
   ATP + CoA + Fatty acid (Iso-C17:1) => PPi + AMP + Iso-C17:1 CoA  (cytosol)

252. dCMP deaminase (CMP) (rxn10054), EC 3.5.4.12
   H2O + CMP + H+ => NH3 + UMP  (cytosol)

253. UDPMurAc(oyl-L-Ala-D-gamma-Glu-L-Lys-D-Ala-D-Ala):undecaprenyl- (rxn03902), EC 2.7.8.13
   Undecaprenylphosphate + UDP-N-acetylmuramoyl-L-alanyl-D-glutamyl-L-lysyl-D-alanyl-D-alanine <=> UMP + N-acetylmuramoyl-L-alanyl-D-glutamyl-L-lysyl-D-alanyl-D-alanine-diphosphoundecaprenol  (cytosol)

254. UDP-N-acetylglucosamine-N-acetylmuramyl-(pentapeptide)pyrophosphoryl-undecaprenol N-acetylglucosamine transferase (rxn03405), EC 2.4.1.227
   UDP-N-acetylglucosamine + N-acetylmuramoyl-L-alanyl-D-glutamyl-L-lysyl-D-alanyl-D-alanine-diphosphoundecaprenol <=> UDP + Undecaprenyl-diphospho-N-acetylmuramoyl-(N-acetylglucosamine)-L-alanyl-D-glutamyl-L-lysyl-D-alanyl-D-alanine  (cytosol)

255. NAD kinase (GTP) (rxn10056), EC 2.7.1.23
   NAD + GTP => NADP + GDP  (cytosol)

256. NAD kinase (dGTP) (rxn10058), EC 2.7.1.23
   NAD + dGTP => NADP + dGDP  (cytosol)

257. NAD kinase (dTTP) (rxn10060), EC 2.7.1.23
   NAD + TTP => NADP + dTDP  (cytosol)

258. CDP-glycerol:poly(glycerophosphate) glycerophosphotransferase (rxn10192), EC 2.7.8.12
   45 CDPglycerol + N-Acetyl-beta-D-mannosaminyl-1,4-N-acetyl-D- glucosaminyldiphosphoundecaprenol => 45 CMP + Prenol-45n teichoic acid  (cytosol)

259. Poly(glycerol-phosphate) alpha-glucosyltransferase (rxn10193), EC 2.4.1.52
   45 UDP-glucose + Prenol-45n teichoic acid => 45 UDP + Prenol-45n teichoic acid-glucose substituted  (cytosol)

260. Teichoic acid (unsubstituted) export (rxn10194), EC 3.6.3.40
   Prenol-45n teichoic acid + Peptidoglycan polymer (n-1 subunits) => Undecaprenylphosphate + glycerol teichoic acid (n=45), linked, unsubstituted  (cytosol)

261. Teichoic acid (D-alanine substituted) export (rxn10196), EC 3.6.3.40
   Prenol-45n teichoic acid-alanine substituted + Peptidoglycan polymer (n-1 subunits) => Undecaprenylphosphate + glycerol teichoic acid (n=45), linked, D-ala substituted  (cytosol)

262. isoheptadecanoyl-Diacylglycerol kinase (rxn10253), EC 2.7.1.107
   ATP + 1,2-Diisoheptadecanoyl-sn-glycerol => ADP + 1,2-diisoheptadecanoyl-sn-glycerol 3-phosphate  (cytosol)

263. anteisoheptadecanoyl-Diacylglycerol kinase (rxn10254), EC 2.7.1.107
   ATP + 1,2-Dianteisoheptadecanoyl-sn-glycerol => ADP + 1,2-dianteisoheptadecanoyl-sn-glycerol 3-phosphate  (cytosol)

264. isotetradecanoyl-Diacylglycerol kinase (rxn10255), EC 2.7.1.107
   ATP + 1,2-Diisotetradecanoyl-sn-glycerol => ADP + 1,2-diisotetradecanoyl-sn-glycerol 3-phosphate  (cytosol)

265. isopentadecanoyl-Diacylglycerol kinase (rxn10256), EC 2.7.1.107
   ATP + 1,2-Diisopentadecanoyl-sn-glycerol => ADP + 1,2-diisopentadecanoyl-sn-glycerol 3-phosphate  (cytosol)

266. anteisopentadecanoyl-Diacylglycerol kinase (rxn10257), EC 2.7.1.107
   ATP + 1,2-Dianteisopentadecanoyl-sn-glycerol => ADP + 1,2-dianteisopentadecanoyl-sn-glycerol 3-phosphate  (cytosol)

267. isohexadecanoyl-Diacylglycerol kinase (rxn10258), EC 2.7.1.107
   ATP + 1,2-Diisohexadecanoyl-sn-glycerol => ADP + 1,2-diisohexadecanoyl-sn-glycerol 3-phosphate  (cytosol)

268. palmitoyl-lipoteichoic acid synthesis (n=24), linked, unsubstituted (rxn10289), EC 2.7.8.12
   24 CDPglycerol + Diglucosyl-1,2 dipalmitoylglycerol => 24 CMP + Palmitoyllipoteichoic acid (n=24), linked, unsubstituted  (cytosol)

269. palmitoyl-lipoteichoic acid synthesis (n=24), linked, glucose substituted (rxn10298), EC 2.4.1.52
   24 UDP-glucose + Palmitoyllipoteichoic acid (n=24), linked, unsubstituted => 24 UDP + Palmitoyllipoteichoic acid (n=24), linked, glucose substituted  (cytosol)

270. myristoyl-lipoteichoic acid synthesis (n=24), linked, unsubstituted (rxn10290), EC 2.7.8.12
   24 CDPglycerol + Diglucosyl-1,2 dimyristoylglycerol => 24 CMP + Myristoyllipoteichoic acid (n=24), linked, unsubstituted  (cytosol)

271. myristoyl-lipoteichoic acid synthesis (n=24), linked, glucose substituted (rxn10299), EC 2.4.1.52
   24 UDP-glucose + Myristoyllipoteichoic acid (n=24), linked, unsubstituted => 24 UDP + Myristoyllipoteichoic acid (n=24), linked, glucose substituted  (cytosol)

272. stearoyl-lipoteichoic acid synthesis (n=24), linked, unsubstituted (rxn10291), EC 2.7.8.12
   24 CDPglycerol + Diglucosyl-1,2 distearoylglycerol => 24 CMP + Stearoyllipoteichoic acid (n=24), linked, unsubstituted  (cytosol)

273. stearoyl-lipoteichoic acid synthesis (n=24), linked, glucose substituted (rxn10300), EC 2.4.1.52
   24 UDP-glucose + Stearoyllipoteichoic acid (n=24), linked, unsubstituted => 24 UDP + Stearoyllipoteichoic acid (n=24), linked, glucose substituted  (cytosol)

274. isoheptadecanoyl-lipoteichoic acid synthesis (n=24), linked, unsubstituted (rxn10292), EC 2.7.8.12
   24 CDPglycerol + Diglucosyl-1,2 diisoheptadecanoylglycerol => 24 CMP + Isoheptadecanoyllipoteichoic acid (n=24), linked, unsubstituted  (cytosol)

275. isoheptadecanoyl-lipoteichoic acid synthesis (n=24), linked, glucose substituted (rxn10301), EC 2.4.1.52
   24 UDP-glucose + Isoheptadecanoyllipoteichoic acid (n=24), linked, unsubstituted => 24 UDP + Isoheptadecanoyllipoteichoic acid (n=24), linked, glucose substituted  (cytosol)

276. anteisoheptadecanoyl-lipoteichoic acid synthesis (n=24), linked, unsubstituted (rxn10293), EC 2.7.8.12
   24 CDPglycerol + Diglucosyl-1,2 dianteisoheptadecanoylglycerol => 24 CMP + Anteisoheptadecanoyllipoteichoic acid (n=24), linked, unsubstituted  (cytosol)

277. anteisoheptadecanoyl-lipoteichoic acid synthesis (n=24), linked, glucose substituted (rxn10302), EC 2.4.1.52
   24 UDP-glucose + Anteisoheptadecanoyllipoteichoic acid (n=24), linked, unsubstituted => 24 UDP + Anteisoheptadecanoyllipoteichoic acid (n=24), linked, glucose substituted  (cytosol)

278. isotetradecanoyl-lipoteichoic acid synthesis (n=24), linked, unsubstituted (rxn10294), EC 2.7.8.12
   24 CDPglycerol + Diglucosyl-1,2 diisotetradecanoylglycerol => 24 CMP + Isotetradecanoyllipoteichoic acid (n=24), linked, unsubstituted  (cytosol)

279. isotetradecanoyl-lipoteichoic acid synthesis (n=24), linked, glucose substituted (rxn10303), EC 2.4.1.52
   24 UDP-glucose + Isotetradecanoyllipoteichoic acid (n=24), linked, unsubstituted => 24 UDP + Isotetradecanoyllipoteichoic acid (n=24), linked, glucose substituted  (cytosol)

280. isopentadecanoyl-lipoteichoic acid synthesis (n=24), linked, unsubstituted (rxn10295), EC 2.7.8.12
   24 CDPglycerol + Diglucosyl-1,2 diisopentadecanoylglycerol => 24 CMP + Isopentadecanoyllipoteichoic acid (n=24), linked, unsubstituted  (cytosol)

281. isopentadecanoyl-lipoteichoic acid synthesis (n=24), linked, glucose substituted (rxn10304), EC 2.4.1.52
   24 UDP-glucose + Isopentadecanoyllipoteichoic acid (n=24), linked, unsubstituted => 24 UDP + Isopentadecanoyllipoteichoic acid (n=24), linked, glucose substituted  (cytosol)

282. anteisopentadecanoyl-lipoteichoic acid synthesis (n=24), linked, unsubstituted (rxn10296), EC 2.7.8.12
   24 CDPglycerol + Diglucosyl-1,2 dianteisopentadecanoylglycerol => 24 CMP + Anteisopentadecanoyllipoteichoic acid (n=24), linked, unsubstituted  (cytosol)

283. anteisopentadecanoyl-lipoteichoic acid synthesis (n=24), linked, glucose substituted (rxn10305), EC 2.4.1.52
   24 UDP-glucose + Anteisopentadecanoyllipoteichoic acid (n=24), linked, unsubstituted => 24 UDP + Anteisopentadecanoyllipoteichoic acid (n=24), linked, glucose substituted  (cytosol)

284. isohexadecanoyl-lipoteichoic acid synthesis (n=24), linked, unsubstituted (rxn10297), EC 2.7.8.12
   24 CDPglycerol + Diglucosyl-1,2 diisohexadecanoylglycerol => 24 CMP + Isohexadecanoyllipoteichoic acid (n=24), linked, unsubstituted  (cytosol)

285. isohexadecanoyl-lipoteichoic acid synthesis (n=24), linked, glucose substituted (rxn10306), EC 2.4.1.52
   24 UDP-glucose + Isohexadecanoyllipoteichoic acid (n=24), linked, unsubstituted => 24 UDP + Isohexadecanoyllipoteichoic acid (n=24), linked, glucose substituted  (cytosol)

286. fatty-acid--CoA ligase (Iso-C14:0) (rxn10404), EC 6.2.1.3
   ATP + CoA + H+ + fa1 => PPi + AMP + Iso-C14:0 CoA  (cytosol)

287. fatty-acid--CoA ligase (anteiso-C15:0) (rxn10405), EC 6.2.1.3
   ATP + CoA + H+ + fa4 => PPi + AMP + Anteiso-C15:0 CoA  (cytosol)

288. fatty-acid--CoA ligase (Iso-C15:0) (rxn10406), EC 6.2.1.3
   ATP + CoA + H+ + fa3 => PPi + AMP + Iso-C15:0 CoA  (cytosol)

289. fatty-acid--CoA ligase (Iso-C16:0) (rxn10407), EC 6.2.1.3
   ATP + CoA + H+ + fa6 => PPi + AMP + Iso-C16:0 CoA  (cytosol)

290. fatty-acid--CoA ligase (anteiso-C17:0) (rxn10408), EC 6.2.1.3
   ATP + CoA + H+ + fa12 => PPi + AMP + Anteiso-C17:0 CoA  (cytosol)

291. fatty-acid--CoA ligase (Iso-C17:0) (rxn10409), EC 6.2.1.3
   ATP + CoA + H+ + fa11 => PPi + AMP + Iso-C17:0 CoA  (cytosol)

292. S-Adenosyl-L-methionine:tRNA (guanine-N1-)-methyltransferase (rxn11548), EC 2.1.1.31
   S-Adenosyl-L-methionine + tRNA guanine => S-Adenosyl-homocysteine + H+ + tRNA containing N1-methylguanine  (cytosol)

293. S-Adenosyl-L-methionine:tRNA (guanine-N7-)-methyltransferase (rxn11550), EC 2.1.1.33
   S-Adenosyl-L-methionine + tRNA guanine => S-Adenosyl-homocysteine + tRNA containing N7-methylguanine  (cytosol)

294. Plasmenylcholine 2-acylhydrolase (rxn11977), EC 3.1.1.4
   H2O + Plasmenylcholine => Carboxylic acid + H+ + 1-Alkenylglycerophosphocholine  (cytosol)

295. Gly-Cys aminopeptidase (rxn12844), EC 3.4.11.2
   H2O + Gly-Cys => Glycine + L-Cysteine  (cytosol)

296. Gly-Leu aminopeptidase (rxn12845), EC 3.4.11.2
   H2O + Gly-Leu => Glycine + L-Leucine  (cytosol)

297. Gly-Phe aminopeptidase (rxn12846), EC 3.4.11.2
   H2O + Gly-Phe => Glycine + L-Phenylalanine  (cytosol)

298. Gly-Try aminopeptidase (rxn12847), EC 3.4.11.2
   H2O + Gly-Tyr => Glycine + L-Tyrosine  (cytosol)

299. 3-Hydroxybutyryl-CoA-hydratase (rxn13420)
   H2O + Crotonyl-CoA <=> 3-Hydroxybutyryl-CoA  (cytosol)

300. 3-Hydroxybutyryl-CoA-reductase (rxn13421)
   NAD + 3-Hydroxybutyryl-CoA <=> NADH + H+ + Acetoacetyl-CoA  (cytosol)

301. D-lactate dehydrogenase (rxn13717), EC 1.1.2.4
   D-Lactate + Menaquinone 7 => Pyruvate + mql7  (cytosol)

302. D-lactate dehydrogenase (rxn13718), EC 1.1.2.4
   D-Lactate + methylmenaquinone 7 => Pyruvate + methymenaquinol 7  (cytosol)

303. Peptidoglycan subunit synthesis (rxn13936)
   2 Undecaprenyl-diphospho-N-acetylmuramoyl--N-acetylglucosamine-L-ala-D-glu-meso-2-6-diaminopimeloyl-D-ala-D-ala => 2 H+ + 2 Bactoprenyl diphosphate + two linked disacharide pentapeptide murein units (uncrosslinked, middle of chain)  (cytosol)

304. [enzyme]-S-sulfanylcysteine:tRNA-uridine sulfurtransferase(ATP-hydrolysing) (rxn14132), EC 2.8.1.4
   ATP + tRNA uridine + C15812 <=> PPi + AMP + C15811 + tRNA containing s2U  (cytosol)

305. S-Adenosyl-L-methionine:protein-L-glutamate O-methyltransferase (rxn06195), EC 2.1.1.80
   S-Adenosyl-L-methionine + Protein glutamate => S-Adenosyl-homocysteine + Protein glutamate methyl ester  (cytosol)

306. Protein-L-glutamate-O4-methyl-ester acylhydrolase (rxn06196), EC 3.1.1.61
   H2O + Protein glutamate methyl ester <=> H+ + Methanol + Protein glutamate  (cytosol)